Metabolic pathways - Helicobacter pylori OK310 (part 1 of 5)
KEGG pathway hpyl01100
Organism: Helicobacter pylori OK310 (Prokaryotes > Bacteria > Campylobacterota > Helicobacter)
Projected from a reference pathway through KEGG orthologs, so not all of it need apply to this organism.
Class: Pathway map

[Fatty acid biosynthesis, elongation (module M00083, complete in this genome)]
Step 1: Acetyl-[acyl-carrier protein] + Malonyl-[acyl-carrier protein] <=> Acetoacetyl-[acp]. Acetyl-[acyl-carrier protein] + Malonyl-[acyl-carrier protein] <=> Acetoacetyl-[acp] + CO2 + Acyl-carrier protein (R04355, EC 2.3.1.179). Catalysed by 3-oxoacyl-[acyl-carrier-protein] synthase II: fabB (HPOK310_0777).
Step 2: Acetoacetyl-[acp] <=> (3R)-3-Hydroxybutanoyl-[acyl-carrier protein]. (3R)-3-Hydroxybutanoyl-[acyl-carrier protein] + NADP+ <=> Acetoacetyl-[acp] + NADPH + H+ (R04533, EC 1.1.1.100). Catalysed by 3-oxoacyl-[acyl-carrier protein] reductase: fabG (HPOK310_0775).
Step 3: (3R)-3-Hydroxybutanoyl-[acyl-carrier protein] <=> But-2-enoyl-[acyl-carrier protein]. (3R)-3-Hydroxybutanoyl-[acyl-carrier protein] <=> But-2-enoyl-[acyl-carrier protein] + H2O (R04428, EC 4.2.1.59). Catalysed by 3-hydroxyacyl-[acyl-carrier-protein] dehydratase: fabZ (HPOK310_0028).
Step 4: But-2-enoyl-[acyl-carrier protein] <=> Butyryl-[acp]. Butyryl-[acp] + NAD+ <=> But-2-enoyl-[acyl-carrier protein] + NADH + H+ (R04429, EC 1.3.1.9). Catalysed by enoyl-[acyl-carrier protein] reductase I: fabI (HPOK310_0200). Alternatively: Butyryl-[acp] + NADP+ <=> But-2-enoyl-[acyl-carrier protein] + NADPH + H+ (R04430, EC 1.3.1.10). Catalysed by enoyl-[acyl-carrier protein] reductase I: fabI.
Step 5: Butyryl-[acp] + Malonyl-[acyl-carrier protein] <=> 3-Oxohexanoyl-[acp]. Butyryl-[acp] + Malonyl-[acyl-carrier protein] <=> 3-Oxohexanoyl-[acp] + CO2 + Acyl-carrier protein (R04952, EC 2.3.1.179). Catalysed by 3-oxoacyl-[acyl-carrier-protein] synthase II: fabB.
Step 6: 3-Oxohexanoyl-[acp] <=> (3R)-3-Hydroxyhexanoyl-[acyl-carrier protein]. (3R)-3-Hydroxyhexanoyl-[acyl-carrier protein] + NADP+ <=> 3-Oxohexanoyl-[acp] + NADPH + H+ (R04953, EC 1.1.1.100). Catalysed by 3-oxoacyl-[acyl-carrier protein] reductase: fabG.
Step 7: (3R)-3-Hydroxyhexanoyl-[acyl-carrier protein] <=> trans-Hex-2-enoyl-[acp]. (3R)-3-Hydroxyhexanoyl-[acyl-carrier protein] <=> trans-Hex-2-enoyl-[acp] + H2O (R04954, EC 4.2.1.59). Catalysed by 3-hydroxyacyl-[acyl-carrier-protein] dehydratase: fabZ.
Step 8: trans-Hex-2-enoyl-[acp] <=> Hexanoyl-[acp]. Hexanoyl-[acp] + NAD+ <=> trans-Hex-2-enoyl-[acp] + NADH + H+ (R04955, EC 1.3.1.9). Catalysed by enoyl-[acyl-carrier protein] reductase I: fabI. Alternatively: Hexanoyl-[acp] + NADP+ <=> trans-Hex-2-enoyl-[acp] + NADPH + H+ (R04956, EC 1.3.1.10). Catalysed by enoyl-[acyl-carrier protein] reductase I: fabI.
Step 9: Hexanoyl-[acp] + Malonyl-[acyl-carrier protein] <=> 3-Oxooctanoyl-[acp]. Hexanoyl-[acp] + Malonyl-[acyl-carrier protein] <=> 3-Oxooctanoyl-[acp] + CO2 + Acyl-carrier protein (R04957, EC 2.3.1.179). Catalysed by 3-oxoacyl-[acyl-carrier-protein] synthase II: fabB.
Step 10: 3-Oxooctanoyl-[acp] <=> (3R)-3-Hydroxyoctanoyl-[acyl-carrier protein]. (3R)-3-Hydroxyoctanoyl-[acyl-carrier protein] + NADP+ <=> 3-Oxooctanoyl-[acp] + NADPH + H+ (R04536, EC 1.1.1.100). Catalysed by 3-oxoacyl-[acyl-carrier protein] reductase: fabG.
Step 11: (3R)-3-Hydroxyoctanoyl-[acyl-carrier protein] <=> trans-Oct-2-enoyl-[acp]. (3R)-3-Hydroxyoctanoyl-[acyl-carrier protein] <=> trans-Oct-2-enoyl-[acp] + H2O (R04537, EC 4.2.1.59). Catalysed by 3-hydroxyacyl-[acyl-carrier-protein] dehydratase: fabZ.
Step 12: trans-Oct-2-enoyl-[acp] <=> Octanoyl-[acp]. Octanoyl-[acp] + NAD+ <=> trans-Oct-2-enoyl-[acp] + NADH + H+ (R04958, EC 1.3.1.9). Catalysed by enoyl-[acyl-carrier protein] reductase I: fabI. Alternatively: Octanoyl-[acp] + NADP+ <=> trans-Oct-2-enoyl-[acp] + NADPH + H+ (R04959, EC 1.3.1.10). Catalysed by enoyl-[acyl-carrier protein] reductase I: fabI.
Step 13: Octanoyl-[acp] + Malonyl-[acyl-carrier protein] <=> 3-Oxodecanoyl-[acp]. Octanoyl-[acp] + Malonyl-[acyl-carrier protein] <=> 3-Oxodecanoyl-[acp] + CO2 + Acyl-carrier protein (R04960, EC 2.3.1.179). Catalysed by 3-oxoacyl-[acyl-carrier-protein] synthase II: fabB.
Step 14: 3-Oxodecanoyl-[acp] <=> (3R)-3-Hydroxydecanoyl-[acyl-carrier protein]. (3R)-3-Hydroxydecanoyl-[acyl-carrier protein] + NADP+ <=> 3-Oxodecanoyl-[acp] + NADPH (R04534, EC 1.1.1.100). Catalysed by 3-oxoacyl-[acyl-carrier protein] reductase: fabG.
Step 15: (3R)-3-Hydroxydecanoyl-[acyl-carrier protein] <=> trans-Dec-2-enoyl-[acp]. (3R)-3-Hydroxydecanoyl-[acyl-carrier protein] <=> trans-Dec-2-enoyl-[acp] + H2O (R04535, EC 4.2.1.59). Catalysed by 3-hydroxyacyl-[acyl-carrier-protein] dehydratase: fabZ.
Step 16: trans-Dec-2-enoyl-[acp] <=> Decanoyl-[acp]. Decanoyl-[acp] + NAD+ <=> trans-Dec-2-enoyl-[acp] + NADH + H+ (R04961, EC 1.3.1.9). Catalysed by enoyl-[acyl-carrier protein] reductase I: fabI. Alternatively: Decanoyl-[acp] + NADP+ <=> trans-Dec-2-enoyl-[acp] + NADPH + H+ (R04962, EC 1.3.1.10). Catalysed by enoyl-[acyl-carrier protein] reductase I: fabI.
Step 17: Decanoyl-[acp] + Malonyl-[acyl-carrier protein] <=> 3-Oxododecanoyl-[acp]. Decanoyl-[acp] + Malonyl-[acyl-carrier protein] <=> 3-Oxododecanoyl-[acp] + CO2 + Acyl-carrier protein (R04963, EC 2.3.1.179). Catalysed by 3-oxoacyl-[acyl-carrier-protein] synthase II: fabB.
Step 18: 3-Oxododecanoyl-[acp] <=> (3R)-3-Hydroxydodecanoyl-[acyl-carrier protein]. (3R)-3-Hydroxydodecanoyl-[acyl-carrier protein] + NADP+ <=> 3-Oxododecanoyl-[acp] + NADPH + H+ (R04964, EC 1.1.1.100). Catalysed by 3-oxoacyl-[acyl-carrier protein] reductase: fabG.
Step 19: (3R)-3-Hydroxydodecanoyl-[acyl-carrier protein] <=> trans-Dodec-2-enoyl-[acp]. (3R)-3-Hydroxydodecanoyl-[acyl-carrier protein] <=> trans-Dodec-2-enoyl-[acp] + H2O (R04965, EC 4.2.1.59). Catalysed by 3-hydroxyacyl-[acyl-carrier-protein] dehydratase: fabZ.
Step 20: trans-Dodec-2-enoyl-[acp] <=> Dodecanoyl-[acyl-carrier protein]. Dodecanoyl-[acyl-carrier protein] + NAD+ <=> trans-Dodec-2-enoyl-[acp] + NADH + H+ (R04724, EC 1.3.1.9). Catalysed by enoyl-[acyl-carrier protein] reductase I: fabI. Alternatively: Dodecanoyl-[acyl-carrier protein] + NADP+ <=> trans-Dodec-2-enoyl-[acp] + NADPH + H+ (R04725, EC 1.3.1.10). Catalysed by enoyl-[acyl-carrier protein] reductase I: fabI.
Step 21: Dodecanoyl-[acyl-carrier protein] + Malonyl-[acyl-carrier protein] <=> 3-Oxotetradecanoyl-[acp]. Dodecanoyl-[acyl-carrier protein] + Malonyl-[acyl-carrier protein] <=> 3-Oxotetradecanoyl-[acp] + CO2 + Acyl-carrier protein (R04726, EC 2.3.1.179). Catalysed by 3-oxoacyl-[acyl-carrier-protein] synthase II: fabB.
Step 22: 3-Oxotetradecanoyl-[acp] <=> (3R)-3-Hydroxytetradecanoyl-[acyl-carrier protein]. (3R)-3-Hydroxytetradecanoyl-[acyl-carrier protein] + NADP+ <=> 3-Oxotetradecanoyl-[acp] + NADPH + H+ (R04566, EC 1.1.1.100). Catalysed by 3-oxoacyl-[acyl-carrier protein] reductase: fabG.
Step 23: (3R)-3-Hydroxytetradecanoyl-[acyl-carrier protein] <=> trans-Tetradec-2-enoyl-[acp]. (3R)-3-Hydroxytetradecanoyl-[acyl-carrier protein] <=> trans-Tetradec-2-enoyl-[acp] + H2O (R04568, EC 4.2.1.59). Catalysed by 3-hydroxyacyl-[acyl-carrier-protein] dehydratase: fabZ.
Step 24: trans-Tetradec-2-enoyl-[acp] <=> Tetradecanoyl-[acp]. Tetradecanoyl-[acp] + NAD+ <=> trans-Tetradec-2-enoyl-[acp] + NADH + H+ (R04966, EC 1.3.1.9). Catalysed by enoyl-[acyl-carrier protein] reductase I: fabI. Alternatively: Tetradecanoyl-[acp] + NADP+ <=> trans-Tetradec-2-enoyl-[acp] + NADPH + H+ (R04967, EC 1.3.1.10). Catalysed by enoyl-[acyl-carrier protein] reductase I: fabI.
Step 25: Tetradecanoyl-[acp] + Malonyl-[acyl-carrier protein] <=> 3-Oxohexadecanoyl-[acp]. Tetradecanoyl-[acp] + Malonyl-[acyl-carrier protein] <=> 3-Oxohexadecanoyl-[acp] + CO2 + Acyl-carrier protein (R04968, EC 2.3.1.179). Catalysed by 3-oxoacyl-[acyl-carrier-protein] synthase II: fabB.
Step 26: 3-Oxohexadecanoyl-[acp] <=> (3R)-3-Hydroxypalmitoyl-[acyl-carrier protein]. (3R)-3-Hydroxypalmitoyl-[acyl-carrier protein] + NADP+ <=> 3-Oxohexadecanoyl-[acp] + NADPH + H+ (R04543, EC 1.1.1.100). Catalysed by 3-oxoacyl-[acyl-carrier protein] reductase: fabG.
Step 27: (3R)-3-Hydroxypalmitoyl-[acyl-carrier protein] <=> trans-Hexadec-2-enoyl-[acp]. (3R)-3-Hydroxypalmitoyl-[acyl-carrier protein] <=> trans-Hexadec-2-enoyl-[acp] + H2O (R04544, EC 4.2.1.59). Catalysed by 3-hydroxyacyl-[acyl-carrier-protein] dehydratase: fabZ.
Step 28: trans-Hexadec-2-enoyl-[acp] <=> Hexadecanoyl-[acp]. Hexadecanoyl-[acp] + NAD+ <=> trans-Hexadec-2-enoyl-[acp] + NADH + H+ (R04969, EC 1.3.1.9). Catalysed by enoyl-[acyl-carrier protein] reductase I: fabI. Alternatively: Hexadecanoyl-[acp] + NADP+ <=> trans-Hexadec-2-enoyl-[acp] + NADPH + H+ (R04970, EC 1.3.1.10). Catalysed by enoyl-[acyl-carrier protein] reductase I: fabI.

[Heme biosynthesis, plants and bacteria, glutamate => heme (module M00121, complete in this genome)]
Step 1: L-Glutamate <=> L-Glutamyl-tRNA(Glu). tRNA(Glu) + L-Glutamate + ATP <=> L-Glutamyl-tRNA(Glu) + Diphosphate + AMP (R05578, EC 6.1.1.17, 6.1.1.24). Catalysed by glutamyl-tRNA synthetase: gltX (HPOK310_0457); nondiscriminating glutamyl-tRNA synthetase: gltX (HPOK310_0637).
Step 2: L-Glutamyl-tRNA(Glu) <=> (S)-4-Amino-5-oxopentanoate. L-Glutamyl-tRNA(Glu) + NADPH + H+ <=> (S)-4-Amino-5-oxopentanoate + tRNA(Glu) + NADP+ (R04109, EC 1.2.1.70). Catalysed by glutamyl-tRNA reductase: hemA (HPOK310_0244).
Step 3: (S)-4-Amino-5-oxopentanoate <=> 5-Aminolevulinate. 5-Aminolevulinate <=> (S)-4-Amino-5-oxopentanoate (R02272, EC 5.4.3.8). Catalysed by glutamate-1-semialdehyde 2,1-aminomutase: hemL (HPOK310_0312).
Step 4: 5-Aminolevulinate <=> Porphobilinogen. 2 5-Aminolevulinate <=> Porphobilinogen + 2 H2O (R00036, EC 4.2.1.24). Catalysed by porphobilinogen synthase: hemB (HPOK310_0169).
Step 5: Porphobilinogen <=> Hydroxymethylbilane. 4 Porphobilinogen + H2O <=> Hydroxymethylbilane + 4 Ammonia (R00084, EC 2.5.1.61). Catalysed by hydroxymethylbilane synthase: hemC (HPOK310_0242).
Step 6: Hydroxymethylbilane <=> Uroporphyrinogen III. Hydroxymethylbilane <=> Uroporphyrinogen III + H2O (R03165, EC 4.2.1.75). Catalysed by uroporphyrinogen-III synthase: hemD (HPOK310_1117).
Step 7: Uroporphyrinogen III <=> Coproporphyrinogen III. Uroporphyrinogen III <=> Coproporphyrinogen III + 4 CO2 (R03197, EC 4.1.1.37). Catalysed by uroporphyrinogen decarboxylase: hemE (HPOK310_0732).
Step 8: Coproporphyrinogen III <=> Protoporphyrinogen IX. Coproporphyrinogen III + 2 S-Adenosyl-L-methionine <=> Protoporphyrinogen IX + 2 CO2 + 2 L-Methionine + 2 5'-Deoxyadenosine (R06895, EC 1.3.98.3). Catalysed by oxygen-independent coproporphyrinogen III oxidase: hemN_1 (HPOK310_0659).
Step 9: Protoporphyrinogen IX <=> Protoporphyrin. Protoporphyrinogen IX + 3 Acceptor <=> Protoporphyrin + 3 Reduced acceptor (R12605, EC 1.3.99.-). Catalysed by protoporphyrinogen IX oxidase: HPOK310_1333.
Step 10: Protoporphyrin <=> Heme. Protoporphyrin + Fe2+ <=> Heme + 2 H+ (R00310, EC 4.98.1.1). Catalysed by protoporphyrin/coproporphyrin ferrochelatase: hemH (HPOK310_0976).

[Deoxyribonucleotide biosynthesis, ADP/GDP/CDP/UDP => dATP/dGTP/dCTP/dUTP (module M00053, complete in this genome)]
Step 1: ADP <=> dADP. dADP + Thioredoxin disulfide + H2O <=> Thioredoxin + ADP (R02017, EC 1.17.4.1). Catalysed by ribonucleoside-diphosphate reductase alpha chain: nrdA (HPOK310_0669); ribonucleoside-diphosphate reductase beta chain: nrdF (HPOK310_0987).
Step 2: dADP <=> dATP. ATP + dADP <=> ADP + dATP (R01137, EC 2.7.4.6). Catalysed by nucleoside-diphosphate kinase: ndk (HPOK310_0203).
Step 3: New starting compound: GDP <=> dGDP. dGDP + Thioredoxin disulfide + H2O <=> GDP + Thioredoxin (R02019, EC 1.17.4.1). Catalysed by ribonucleoside-diphosphate reductase alpha chain: nrdA; ribonucleoside-diphosphate reductase beta chain: nrdF.
Step 4: dGDP <=> dGTP. ATP + dGDP <=> ADP + dGTP (R01857, EC 2.7.4.6). Catalysed by nucleoside-diphosphate kinase: ndk.
Step 5: New starting compound: CDP <=> dCDP. dCDP + Thioredoxin disulfide + H2O <=> Thioredoxin + CDP (R02024, EC 1.17.4.1). Catalysed by ribonucleoside-diphosphate reductase alpha chain: nrdA; ribonucleoside-diphosphate reductase beta chain: nrdF.
Step 6: dCDP <=> dCTP. ATP + dCDP <=> ADP + dCTP (R02326, EC 2.7.4.6). Catalysed by nucleoside-diphosphate kinase: ndk.
Step 7: New starting compound: UDP <=> dUDP. dUDP + Thioredoxin disulfide + H2O <=> Thioredoxin + UDP (R02018, EC 1.17.4.1). Catalysed by ribonucleoside-diphosphate reductase alpha chain: nrdA; ribonucleoside-diphosphate reductase beta chain: nrdF.
Step 8: dUDP <=> dUTP. ATP + dUDP <=> ADP + dUTP (R02331, EC 2.7.4.6). Catalysed by nucleoside-diphosphate kinase: ndk.

[PreQ1 biosynthesis, GTP => 7-Aminomethyl-7-deazaguanine (module M00988, complete in this genome)]
Step 1: GTP <=> Formamidopyrimidine nucleoside triphosphate. GTP + H2O <=> Formamidopyrimidine nucleoside triphosphate (R00428, EC 3.5.4.16). Catalysed by GTP cyclohydrolase IA: folE (HPOK310_0878); GTP cyclohydrolase I: HPOK310_0909.
Step 2: Formamidopyrimidine nucleoside triphosphate <=> 2,5-Diaminopyrimidine nucleoside triphosphate. Formamidopyrimidine nucleoside triphosphate + H2O <=> 2,5-Diaminopyrimidine nucleoside triphosphate + Formate (R05046, EC 3.5.4.16). Catalysed by GTP cyclohydrolase IA: folE; GTP cyclohydrolase I: HPOK310_0909.
Step 3: 2,5-Diaminopyrimidine nucleoside triphosphate <=> 2,5-Diamino-6-(5'-triphosphoryl-3',4'-trihydroxy-2'-oxopentyl)-amino-4-oxopyrimidine (R05048, EC 3.5.4.16). Catalysed by GTP cyclohydrolase IA: folE; GTP cyclohydrolase I: HPOK310_0909.
Step 4: 2,5-Diamino-6-(5'-triphosphoryl-3',4'-trihydroxy-2'-oxopentyl)-amino-4-oxopyrimidine <=> 7,8-Dihydroneopterin 3'-triphosphate. 7,8-Dihydroneopterin 3'-triphosphate + H2O <=> 2,5-Diamino-6-(5'-triphosphoryl-3',4'-trihydroxy-2'-oxopentyl)-amino-4-oxopyrimidine (R04639, EC 3.5.4.16). Catalysed by GTP cyclohydrolase IA: folE; GTP cyclohydrolase I: HPOK310_0909.
Step 5: 7,8-Dihydroneopterin 3'-triphosphate <=> 6-Carboxy-5,6,7,8-tetrahydropterin. 7,8-Dihydroneopterin 3'-triphosphate + H2O <=> 6-Carboxy-5,6,7,8-tetrahydropterin + Acetaldehyde + Triphosphate (R09959, EC 4.1.2.50). Catalysed by 6-pyruvoyltetrahydropterin/6-carboxytetrahydropterin synthase: HPOK310_0882.
Step 6: 6-Carboxy-5,6,7,8-tetrahydropterin <=> 7-Carboxy-7-carbaguanine. 6-Carboxy-5,6,7,8-tetrahydropterin <=> 7-Carboxy-7-carbaguanine + Ammonia (R10002, EC 4.3.99.3). Catalysed by 7-carboxy-7-deazaguanine synthase: HPOK310_0883.
Step 7: 7-Carboxy-7-carbaguanine <=> 7-Cyano-7-carbaguanine. 2 ATP + Ammonia + 7-Carboxy-7-carbaguanine <=> 2 AMP + 2 Diphosphate + 7-Cyano-7-carbaguanine (R09978, EC 6.3.4.20). Catalysed by 7-cyano-7-deazaguanine synthase: exsB (HPOK310_0634).
Step 8: 7-Cyano-7-carbaguanine <=> 7-Aminomethyl-7-carbaguanine. 7-Aminomethyl-7-carbaguanine + 2 NADP+ <=> 7-Cyano-7-carbaguanine + 2 NADPH + 2 H+ (R07605, EC 1.7.1.13). Catalysed by 7-cyano-7-deazaguanine reductase: HPOK310_1261.

[Shikimate pathway, phosphoenolpyruvate + erythrose-4P => chorismate (module M00022, complete in this genome)]
Step 1: Phosphoenolpyruvate + D-Erythrose 4-phosphate <=> 2-Dehydro-3-deoxy-D-arabino-heptonate 7-phosphate. Phosphoenolpyruvate + D-Erythrose 4-phosphate + H2O <=> 2-Dehydro-3-deoxy-D-arabino-heptonate 7-phosphate + Orthophosphate (R01826, EC 2.5.1.54). Catalysed by 3-deoxy-7-phosphoheptulonate synthase: aroF (HPOK310_0141).
Step 2: 2-Dehydro-3-deoxy-D-arabino-heptonate 7-phosphate <=> 3-Dehydroquinate. 2-Dehydro-3-deoxy-D-arabino-heptonate 7-phosphate <=> 3-Dehydroquinate + Orthophosphate (R03083, EC 4.2.3.4). Catalysed by 3-dehydroquinate synthase: aroB (HPOK310_0287).
Step 3: 3-Dehydroquinate <=> 3-Dehydroshikimate. 3-Dehydroquinate <=> 3-Dehydroshikimate + H2O (R03084, EC 4.2.1.10). Catalysed by 3-dehydroquinate dehydratase II: aroD (HPOK310_0412).
Step 4: 3-Dehydroshikimate <=> Shikimate. Shikimate + NADP+ <=> 3-Dehydroshikimate + NADPH + H+ (R02413, EC 1.1.1.25). Catalysed by shikimate dehydrogenase: aroE (HPOK310_1142).
Step 5: Shikimate <=> Shikimate 3-phosphate. ATP + Shikimate <=> ADP + Shikimate 3-phosphate (R02412, EC 2.7.1.71). Catalysed by shikimate kinase: aroK (HPOK310_0164).
Step 6: Shikimate 3-phosphate <=> 5-O-(1-Carboxyvinyl)-3-phosphoshikimate. Phosphoenolpyruvate + Shikimate 3-phosphate <=> Orthophosphate + 5-O-(1-Carboxyvinyl)-3-phosphoshikimate (R03460, EC 2.5.1.19). Catalysed by 3-phosphoshikimate 1-carboxyvinyltransferase: aroA (HPOK310_0951).
Step 7: 5-O-(1-Carboxyvinyl)-3-phosphoshikimate <=> Chorismate. 5-O-(1-Carboxyvinyl)-3-phosphoshikimate <=> Chorismate + Orthophosphate (R01714, EC 4.2.3.5). Catalysed by chorismate synthase: aroC (HPOK310_0657).

[Citrate cycle, first carbon oxidation, oxaloacetate => 2-oxoglutarate (module M00010, complete in this genome)]
Step 1: Oxaloacetate + Acetyl-CoA <=> Citrate. Citrate + CoA <=> Acetyl-CoA + H2O + Oxaloacetate (R00351, EC 2.3.3.1). Catalysed by citrate synthase: gltA (HPOK310_1251).
Step 2: Citrate <=> Isocitrate. Citrate <=> cis-Aconitate + H2O (R01325, EC 4.2.1.3). Catalysed by aconitate hydratase 2 / 2-methylisocitrate dehydratase: acnB (HPOK310_0564). Then: Isocitrate <=> cis-Aconitate + H2O (R01900, EC 4.2.1.3). Catalysed by aconitate hydratase 2 / 2-methylisocitrate dehydratase: acnB. Alternatively: Citrate <=> Isocitrate (R01324, EC 4.2.1.3). Catalysed by aconitate hydratase 2 / 2-methylisocitrate dehydratase: acnB.
Step 3: Isocitrate <=> 2-Oxoglutarate. Isocitrate + NADP+ <=> Oxalosuccinate + NADPH + H+ (R01899, EC 1.1.1.42). Catalysed by isocitrate dehydrogenase: icd (HPOK310_1250). Then: Oxalosuccinate <=> 2-Oxoglutarate + CO2 (R00268, EC 1.1.1.42). Catalysed by isocitrate dehydrogenase: icd. Alternatively: Isocitrate + NADP+ <=> 2-Oxoglutarate + CO2 + NADPH + H+ (R00267, EC 1.1.1.42). Catalysed by isocitrate dehydrogenase: icd.

[UDP-MurNAc biosynthesis, Fru-6P => UDP-MurNAc (module M00995, complete in this genome)]
Step 1: D-Fructose 6-phosphate <=> D-Glucosamine 6-phosphate. L-Glutamine + D-Fructose 6-phosphate <=> L-Glutamate + D-Glucosamine 6-phosphate (R00768, EC 2.6.1.16). Catalysed by glutamine---fructose-6-phosphate transaminase (isomerizing): glmS (HPOK310_1414).
Step 2: D-Glucosamine 6-phosphate <=> alpha-D-Glucosamine 1-phosphate. alpha-D-Glucosamine 1-phosphate <=> D-Glucosamine 6-phosphate (R02060, EC 5.4.2.10). Catalysed by phosphoglucosamine mutase: glmM (HPOK310_0091).
Step 3: alpha-D-Glucosamine 1-phosphate <=> N-Acetyl-alpha-D-glucosamine 1-phosphate. Acetyl-CoA + alpha-D-Glucosamine 1-phosphate <=> CoA + N-Acetyl-alpha-D-glucosamine 1-phosphate (R05332, EC 2.3.1.157). Catalysed by bifunctional UDP-N-acetylglucosamine pyrophosphorylase / glucosamine-1-phosphate N-acetyltransferase: glmU (HPOK310_0674).
Step 4: N-Acetyl-alpha-D-glucosamine 1-phosphate <=> UDP-N-acetyl-alpha-D-glucosamine. UTP + N-Acetyl-alpha-D-glucosamine 1-phosphate <=> Diphosphate + UDP-N-acetyl-alpha-D-glucosamine (R00416, EC 2.7.7.23). Catalysed by bifunctional UDP-N-acetylglucosamine pyrophosphorylase / glucosamine-1-phosphate N-acetyltransferase: glmU.
Step 5: UDP-N-acetyl-alpha-D-glucosamine <=> UDP-N-acetyl-3-(1-carboxyvinyl)-D-glucosamine. Phosphoenolpyruvate + UDP-N-acetyl-alpha-D-glucosamine <=> UDP-N-acetyl-3-(1-carboxyvinyl)-D-glucosamine + Orthophosphate (R00660, EC 2.5.1.7). Catalysed by UDP-N-acetylglucosamine 1-carboxyvinyltransferase: murA (HPOK310_0642).
Step 6: UDP-N-acetyl-3-(1-carboxyvinyl)-D-glucosamine <=> UDP-N-acetylmuramate. UDP-N-acetylmuramate + NAD+ <=> UDP-N-acetyl-3-(1-carboxyvinyl)-D-glucosamine + NADH + H+ (R03191, EC 1.3.1.98). Catalysed by UDP-N-acetylmuramate dehydrogenase: murB (HPOK310_1267). Alternatively: UDP-N-acetylmuramate + NADP+ <=> UDP-N-acetyl-3-(1-carboxyvinyl)-D-glucosamine + NADPH + H+ (R03192, EC 1.3.1.98). Catalysed by UDP-N-acetylmuramate dehydrogenase: murB.

[Tryptophan biosynthesis, chorismate => tryptophan (module M00023, complete in this genome)]
Step 1: Chorismate <=> Anthranilate. Chorismate + Ammonia <=> Anthranilate + Pyruvate + H2O (R00985, EC 4.1.3.27). Catalysed by anthranilate synthase component I: trpE (HPOK310_1174); anthranilate synthase component II: trpG (HPOK310_1173). Alternatively: Chorismate + L-Glutamine <=> Anthranilate + Pyruvate + L-Glutamate (R00986, EC 4.1.3.27). Catalysed by anthranilate synthase component I: trpE; anthranilate synthase component II: trpG.
Step 2: Anthranilate <=> N-(5-Phospho-D-ribosyl)anthranilate. N-(5-Phospho-D-ribosyl)anthranilate + Diphosphate <=> Anthranilate + 5-Phospho-alpha-D-ribose 1-diphosphate (R01073, EC 2.4.2.18). Catalysed by anthranilate phosphoribosyltransferase: trpD (HPOK310_1172).
Step 3: N-(5-Phospho-D-ribosyl)anthranilate <=> 1-(2-Carboxyphenylamino)-1-deoxy-D-ribulose 5-phosphate (R03509, EC 5.3.1.24). Catalysed by indole-3-glycerol phosphate synthase / phosphoribosylanthranilate isomerase: trpC (HPOK310_1171).
Step 4: 1-(2-Carboxyphenylamino)-1-deoxy-D-ribulose 5-phosphate <=> Indoleglycerol phosphate. 1-(2-Carboxyphenylamino)-1-deoxy-D-ribulose 5-phosphate <=> Indoleglycerol phosphate + CO2 + H2O (R03508, EC 4.1.1.48). Catalysed by indole-3-glycerol phosphate synthase: HPOK310_0280; indole-3-glycerol phosphate synthase / phosphoribosylanthranilate isomerase: trpC.
Step 5: Indoleglycerol phosphate <=> L-Tryptophan. L-Serine + Indoleglycerol phosphate <=> L-Tryptophan + D-Glyceraldehyde 3-phosphate + H2O (R02722, EC 4.2.1.20). Catalysed by tryptophan synthase alpha chain: trpA (HPOK310_1169); tryptophan synthase beta chain: trpB (HPOK310_1170).

[Threonine biosynthesis, aspartate => homoserine => threonine (module M00018, complete in this genome)]
Step 1: L-Aspartate <=> 4-Phospho-L-aspartate. ATP + L-Aspartate <=> ADP + 4-Phospho-L-aspartate (R00480, EC 2.7.2.4). Catalysed by aspartate kinase: lysC (HPOK310_1122).
Step 2: 4-Phospho-L-aspartate <=> L-Aspartate 4-semialdehyde. L-Aspartate 4-semialdehyde + Orthophosphate + NADP+ <=> 4-Phospho-L-aspartate + NADPH + H+ (R02291, EC 1.2.1.11). Catalysed by aspartate-semialdehyde dehydrogenase: asd (HPOK310_1085).
Step 3: L-Aspartate 4-semialdehyde <=> L-Homoserine. L-Homoserine + NAD+ <=> L-Aspartate 4-semialdehyde + NADH + H+ (R01773, EC 1.1.1.3). Catalysed by homoserine dehydrogenase: hom (HPOK310_0522). Alternatively: L-Homoserine + NADP+ <=> L-Aspartate 4-semialdehyde + NADPH + H+ (R01775, EC 1.1.1.3). Catalysed by homoserine dehydrogenase: hom.
Step 4: L-Homoserine <=> O-Phospho-L-homoserine. ATP + L-Homoserine <=> ADP + O-Phospho-L-homoserine (R01771, EC 2.7.1.39). Catalysed by homoserine kinase: thrB (HPOK310_0400).
Step 5: O-Phospho-L-homoserine <=> L-Threonine. O-Phospho-L-homoserine + H2O <=> L-Threonine + Orthophosphate (R01466, EC 4.2.3.1). Catalysed by threonine synthase: thrC (HPOK310_0110).

[Pyrimidine deoxyribonucleotide biosynthesis, UDP => dTTP (module M00938, complete in this genome)]
Step 1: UDP <=> dUDP. Reaction R02018 (nrdA, nrdF), as in step 7 of module M00053.
Step 2: dUDP <=> dUTP. Reaction R02331 (ndk), as in step 8 of module M00053.
Step 3: dUTP <=> dUMP. dUTP + H2O <=> dUMP + Diphosphate (R02100, EC 3.6.1.23). Catalysed by dUTP diphosphatase: dut (HPOK310_0484).
Step 4: dUMP <=> dTMP. 5,10-Methylenetetrahydrofolate + dUMP + NADPH + H+ <=> Tetrahydrofolate + dTMP + NADP+ (R06613, EC 2.1.1.148). Catalysed by thymidylate synthase (FAD): thyX (HPOK310_1415).
Step 5: dTMP <=> dTDP. ATP + dTMP <=> ADP + dTDP (R02094, EC 2.7.4.9). Catalysed by dTMP kinase: tdk (HPOK310_1323).
Step 6: dTDP <=> dTTP. ATP + dTDP <=> ADP + dTTP (R02093, EC 2.7.4.6). Catalysed by nucleoside-diphosphate kinase: ndk.

[CMP-Pse5Ac7Ac biosynthesis, UDP-GlcNAc => CMP-Pse5Ac7Ac (module M01007, complete in this genome)]
Step 1: UDP-N-acetyl-alpha-D-glucosamine <=> UDP-2-acetamido-2,6-dideoxy-beta-L-arabino-hexos-4-ulose. UDP-N-acetyl-alpha-D-glucosamine <=> UDP-2-acetamido-2,6-dideoxy-beta-L-arabino-hexos-4-ulose + H2O (R09697, EC 4.2.1.115). Catalysed by UDP-N-acetylglucosamine 4,6-dehydratase: flmA (HPOK310_0505).
Step 2: UDP-2-acetamido-2,6-dideoxy-beta-L-arabino-hexos-4-ulose <=> UDP-4-amino-4,6-dideoxy-N-acetyl-beta-L-altrosamine. UDP-4-amino-4,6-dideoxy-N-acetyl-beta-L-altrosamine + 2-Oxoglutarate <=> UDP-2-acetamido-2,6-dideoxy-beta-L-arabino-hexos-4-ulose + L-Glutamate (R09825, EC 2.6.1.92). Catalysed by UDP-4-amino-4,6-dideoxy-L-N-acetyl-beta-L-altrosamine transaminase: HPOK310_0986.
Step 3: UDP-4-amino-4,6-dideoxy-N-acetyl-beta-L-altrosamine <=> UDP-2,4-bis(acetamido)-2,4,6-trideoxy-beta-L-altropyranose. UDP-4-amino-4,6-dideoxy-N-acetyl-beta-L-altrosamine + Acetyl-CoA <=> UDP-2,4-bis(acetamido)-2,4,6-trideoxy-beta-L-altropyranose + CoA (R09842, EC 2.3.1.202). Catalysed by UDP-4-amino-4,6-dideoxy-N-acetyl-beta-L-altrosamine N-acetyltransferase: flaG-1 (HPOK310_0332).
Step 4: UDP-2,4-bis(acetamido)-2,4,6-trideoxy-beta-L-altropyranose <=> 2,4-Bis(acetamido)-2,4,6-trideoxy-beta-L-altropyranose. UDP-2,4-bis(acetamido)-2,4,6-trideoxy-beta-L-altropyranose + H2O <=> 2,4-Bis(acetamido)-2,4,6-trideoxy-beta-L-altropyranose + UDP (R09834, EC 3.6.1.57). Catalysed by UDP-2,4-diacetamido-2,4,6-trideoxy-beta-L-altropyranose hydrolase: HPOK310_0331.
Step 5: 2,4-Bis(acetamido)-2,4,6-trideoxy-beta-L-altropyranose <=> Pseudaminic acid. 2,4-Bis(acetamido)-2,4,6-trideoxy-beta-L-altropyranose + Phosphoenolpyruvate + H2O <=> Pseudaminic acid + Orthophosphate (R09841, EC 2.5.1.97). Catalysed by pseudaminic acid synthase: neuB (HPOK310_0184).
Step 6: Pseudaminic acid <=> CMP-pseudaminic acid. Pseudaminic acid + CTP <=> CMP-pseudaminic acid + Diphosphate (R09843, EC 2.7.7.81). Catalysed by pseudaminic acid cytidylyltransferase: HPOK310_0330.

[Guanine ribonucleotide biosynthesis, IMP => GDP,GTP (module M00050, complete in this genome)]
Step 1: IMP <=> Xanthosine 5'-phosphate. IMP + NAD+ + H2O <=> Xanthosine 5'-phosphate + NADH + H+ (R01130, EC 1.1.1.205). Catalysed by IMP dehydrogenase: guaB (HPOK310_0515).
Step 2: Xanthosine 5'-phosphate <=> GMP. ATP + Xanthosine 5'-phosphate + Ammonia <=> AMP + Diphosphate + GMP (R01230, EC 6.3.5.2). Catalysed by GMP synthase (glutamine-hydrolysing): guaA (HPOK310_0942). Alternatively: ATP + Xanthosine 5'-phosphate + L-Glutamine + H2O <=> AMP + Diphosphate + GMP + L-Glutamate (R01231, EC 6.3.5.2). Catalysed by GMP synthase (glutamine-hydrolysing): guaA.
Step 3: GMP <=> GDP. ATP + GMP <=> ADP + GDP (R00332, EC 2.7.4.8). Catalysed by guanylate kinase: gmk (HPOK310_0325).
Step 4: GDP <=> GTP. ATP + GDP <=> ADP + GTP (R00330, EC 2.7.4.6). Catalysed by nucleoside-diphosphate kinase: ndk.

[Pyrimidine ribonucleotide biosynthesis, UMP => UDP/UTP,CDP/CTP (module M00052, complete in this genome)]
Step 1: UMP <=> UDP. ATP + UMP <=> ADP + UDP (R00158, EC 2.7.4.22). Catalysed by uridylate kinase: pyrH (HPOK310_0566).
Step 2: UDP <=> UTP. ATP + UDP <=> ADP + UTP (R00156, EC 2.7.4.6). Catalysed by nucleoside-diphosphate kinase: ndk.
Step 3: UTP <=> CTP. ATP + UTP + Ammonia <=> ADP + Orthophosphate + CTP (R00571, EC 6.3.4.2). Catalysed by CTP synthase: pyrG (HPOK310_0351). Alternatively: ATP + UTP + L-Glutamine + H2O <=> ADP + Orthophosphate + CTP + L-Glutamate (R00573, EC 6.3.4.2). Catalysed by CTP synthase: pyrG.
Step 4: CTP <=> CDP. ATP + CDP <=> ADP + CTP (R00570, EC 2.7.4.6). Catalysed by nucleoside-diphosphate kinase: ndk.

[ADP-LDmanHep biosynthesis, sedoheptulose-7P => ADP-LDmanHep (module M00064, complete in this genome)]
Step 1: Sedoheptulose 7-phosphate <=> D-glycero-beta-D-manno-Heptose 7-phosphate (R05645, EC 5.3.1.28). Catalysed by D-sedoheptulose 7-phosphate isomerase: gmhA (HPOK310_0492).
Step 2: D-glycero-beta-D-manno-Heptose 7-phosphate <=> D-glycero-beta-D-manno-Heptose 1,7-bisphosphate. ATP + D-glycero-beta-D-manno-Heptose 7-phosphate <=> ADP + D-glycero-beta-D-manno-Heptose 1,7-bisphosphate (R05646, EC 2.7.1.167). Catalysed by D-beta-D-heptose 7-phosphate kinase / D-beta-D-heptose 1-phosphate adenosyltransferase: waaE (HPOK310_0491).
Step 3: D-glycero-beta-D-manno-Heptose 1,7-bisphosphate <=> D-glycero-beta-D-manno-Heptose 1-phosphate. D-glycero-beta-D-manno-Heptose 1,7-bisphosphate + H2O <=> D-glycero-beta-D-manno-Heptose 1-phosphate + Orthophosphate (R05647, EC 3.1.3.82). Catalysed by D-glycero-D-manno-heptose 1,7-bisphosphate phosphatase: HPOK310_0489.
Step 4: D-glycero-beta-D-manno-Heptose 1-phosphate <=> ADP-D-glycero-beta-D-manno-heptose. ATP + D-glycero-beta-D-manno-Heptose 1-phosphate <=> Diphosphate + ADP-D-glycero-beta-D-manno-heptose (R05644, EC 2.7.7.70). Catalysed by D-beta-D-heptose 7-phosphate kinase / D-beta-D-heptose 1-phosphate adenosyltransferase: waaE.
Step 5: ADP-D-glycero-beta-D-manno-heptose <=> ADP-L-glycero-beta-D-manno-heptose (R05176, EC 5.1.3.20). Catalysed by ADP-L-glycero-D-manno-heptose 6-epimerase: gmhD (HPOK310_0490).

[Pentose phosphate pathway, non-oxidative phase, fructose-6P => ribose-5P (module M00007, complete in this genome)]
Step 1: D-Fructose 6-phosphate + D-Glyceraldehyde 3-phosphate <=> D-Erythrose 4-phosphate + D-Xylulose 5-phosphate (R01067, EC 2.2.1.1). Catalysed by transketolase: tktA (HPOK310_0364).
Step 2: D-Erythrose 4-phosphate + D-Fructose 6-phosphate <=> Sedoheptulose 7-phosphate + D-Glyceraldehyde 3-phosphate. Sedoheptulose 7-phosphate + D-Glyceraldehyde 3-phosphate <=> D-Erythrose 4-phosphate + D-Fructose 6-phosphate (R08575, EC 2.2.1.2). Catalysed by transaldolase: tal (HPOK310_1344).
Step 3: Sedoheptulose 7-phosphate + D-Glyceraldehyde 3-phosphate <=> D-Ribose 5-phosphate + D-Xylulose 5-phosphate (R01641, EC 2.2.1.1). Catalysed by transketolase: tktA.
Step 4: D-Xylulose 5-phosphate <=> D-Ribulose 5-phosphate. D-Ribulose 5-phosphate <=> D-Xylulose 5-phosphate (R01529, EC 5.1.3.1). Catalysed by ribulose-phosphate 3-epimerase: rpe (HPOK310_1435).
Step 5: D-Ribulose 5-phosphate <=> D-Ribose 5-phosphate. D-Ribose 5-phosphate <=> D-Ribulose 5-phosphate (R01056, EC 5.3.1.6). Catalysed by ribose 5-phosphate isomerase B: rpiB (HPOK310_0762).

[Coenzyme A biosynthesis, pantothenate => CoA (module M00120, complete in this genome)]
Step 1: Pantothenate <=> D-4'-Phosphopantothenate. ATP + Pantothenate <=> ADP + D-4'-Phosphopantothenate (R03018, EC 2.7.1.33). Catalysed by type III pantothenate kinase: HPOK310_0487.
Step 2: D-4'-Phosphopantothenate <=> (R)-4'-Phosphopantothenoyl-L-cysteine. CTP + D-4'-Phosphopantothenate + L-Cysteine <=> CMP + Diphosphate + (R)-4'-Phosphopantothenoyl-L-cysteine (R04231, EC 6.3.2.5). Catalysed by phosphopantothenoylcysteine decarboxylase / phosphopantothenate---cysteine ligase: dfp (HPOK310_0504).
Step 3: (R)-4'-Phosphopantothenoyl-L-cysteine <=> Pantetheine 4'-phosphate. (R)-4'-Phosphopantothenoyl-L-cysteine <=> Pantetheine 4'-phosphate + CO2 (R03269, EC 4.1.1.36). Catalysed by phosphopantothenoylcysteine decarboxylase / phosphopantothenate---cysteine ligase: dfp.
Step 4: Pantetheine 4'-phosphate <=> Dephospho-CoA. ATP + Pantetheine 4'-phosphate <=> Diphosphate + Dephospho-CoA (R03035, EC 2.7.7.3). Catalysed by pantetheine-phosphate adenylyltransferase: coaD (HPOK310_1324).
Step 5: Dephospho-CoA <=> CoA. ATP + Dephospho-CoA <=> ADP + CoA (R00130, EC 2.7.1.24). Catalysed by dephospho-CoA kinase: coaE (HPOK310_0513).

[Biotin biosynthesis, pimeloyl-ACP/CoA => biotin (module M00123, complete in this genome)]
Step 1: Pimeloyl-[acyl-carrier protein] <=> 8-Amino-7-oxononanoate. Pimeloyl-[acyl-carrier protein] + L-Alanine <=> 8-Amino-7-oxononanoate + Acyl-carrier protein + CO2 (R10124, EC 2.3.1.47). Catalysed by 8-amino-7-oxononanoate synthase: bioF (HPOK310_0738).
Step 2: New starting compound: Pimeloyl-CoA <=> 8-Amino-7-oxononanoate. Pimeloyl-CoA + L-Alanine <=> 8-Amino-7-oxononanoate + CoA + CO2 (R03210, EC 2.3.1.47). Catalysed by 8-amino-7-oxononanoate synthase: bioF.
Step 3: 8-Amino-7-oxononanoate <=> 7,8-Diaminononanoate. S-Adenosyl-L-methionine + 8-Amino-7-oxononanoate <=> S-Adenosyl-4-methylthio-2-oxobutanoate + 7,8-Diaminononanoate (R03231, EC 2.6.1.62). Catalysed by adenosylmethionine---8-amino-7-oxononanoate aminotransferase: bioA (HPOK310_0922).
Step 4: 7,8-Diaminononanoate <=> Dethiobiotin. ATP + 7,8-Diaminononanoate + CO2 <=> ADP + Orthophosphate + Dethiobiotin (R03182, EC 6.3.3.3). Catalysed by dethiobiotin synthetase: bioD (HPOK310_1248).
Step 5: Dethiobiotin <=> Biotin. Dethiobiotin + Sulfur donor + 2 S-Adenosyl-L-methionine + 2 e- + 2 H+ <=> Biotin + 2 L-Methionine + 2 5'-Deoxyadenosine (R01078, EC 2.8.1.6). Catalysed by biotin synthase: bioB (HPOK310_1255).

[KDO2-lipid A modification pathway (module M00867, complete in this genome)]
Step 1: H. pylori KDO2-lipid A <=> 1-Dephospho-KDO2-lipid A. H. pylori KDO2-lipid A + H2O <=> 1-Dephospho-KDO2-lipid A + Orthophosphate (R12201, EC 3.1.3.-). Catalysed by lipid A 1-phosphatase: HPOK310_0019.
Step 2: 1-Dephospho-KDO2-lipid A <=> 1-PEtN-KDO2-lipid A. Phosphatidylethanolamine + 1-Dephospho-KDO2-lipid A <=> Diacylglycerol + 1-PEtN-KDO2-lipid A (R12202, EC 2.7.8.43). Catalysed by lipid A ethanolaminephosphotransferase: HPOK310_0020.
Step 3: 1-PEtN-KDO2-lipid A <=> 1-PEtN-KDO-lipid A. 1-PEtN-KDO2-lipid A + H2O <=> 1-PEtN-KDO-lipid A + 3-Deoxy-D-manno-octulosonate (R12219, EC 3.2.1.144). Catalysed by 3-deoxy-D-manno-octulosonic acid-hydrolase: HPOK310_0757; 3-deoxy-D-manno-octulosonic acid-hydrolase: HPOK310_0756.
Step 4: 1-PEtN-KDO-lipid A <=> 4'-Dephosphorylated 1-PEtN-KDO-lipid A. 1-PEtN-KDO-lipid A + H2O <=> 4'-Dephosphorylated 1-PEtN-KDO-lipid A + Orthophosphate (R12203, EC 3.1.3.-). Catalysed by lipid A 4'-phosphatase: HPOK310_1485.
Step 5: 4'-Dephosphorylated 1-PEtN-KDO-lipid A <=> H. pylori KDO-lipid A. 4'-Dephosphorylated 1-PEtN-KDO-lipid A + H2O <=> H. pylori KDO-lipid A + (R)-3-(Tetradecanoyloxy)hexadecanoic acid (R12204, EC 3.1.1.-). Catalysed by lipid A 3-O-deacylase: HPOK310_0684.

[Menaquinone biosynthesis, modified futalosine pathway (module M00931, complete in this genome)]
Step 1: Chorismate <=> 3-[(1-Carboxyvinyl)oxy]benzoate. Chorismate <=> 3-[(1-Carboxyvinyl)oxy]benzoate + H2O (R10666, EC 4.2.1.151). Catalysed by chorismate dehydratase: HPOK310_0565.
Step 2: 3-[(1-Carboxyvinyl)oxy]benzoate <=> 6-Amino-6-deoxyfutalosine. S-Adenosyl-L-methionine + 3-[(1-Carboxyvinyl)oxy]benzoate + H2O <=> 6-Amino-6-deoxyfutalosine + L-Methionine + HCO3- (R10667, EC 2.5.1.120). Catalysed by aminodeoxyfutalosine synthase: HPOK310_0648.
Step 3: 6-Amino-6-deoxyfutalosine <=> Dehypoxanthine futalosine. 6-Amino-6-deoxyfutalosine + H2O <=> Dehypoxanthine futalosine + Adenine (R10668, EC 3.2.2.30). Catalysed by adenosylhomocysteine/aminodeoxyfutalosine nucleosidase: HPOK310_0102.
